Pathway: Phenylalanine, tyrosine and tryptophan biosynthesis - Halomonas sp. SH5A2
KEGG pathway hash00400
Organism: Halomonas sp. SH5A2 (Prokaryotes > Bacteria > other Gammaproteobacteria > Halomonas)
Derived from the reference map by orthology, which does not show that the pathway is active here.
Class: Metabolism > Amino acid metabolism

[Shikimate pathway, phosphoenolpyruvate + erythrose-4P => chorismate (module M00022, complete in this genome)]
1) Phosphoenolpyruvate + D-Erythrose 4-phosphate => 2-Dehydro-3-deoxy-D-arabino-heptonate 7-phosphate. Phosphoenolpyruvate + D-Erythrose 4-phosphate + H2O <=> 2-Dehydro-3-deoxy-D-arabino-heptonate 7-phosphate + Orthophosphate (R01826, EC 2.5.1.54). Catalysed by 3-deoxy-7-phosphoheptulonate synthase: HXW73_02580, HXW73_07070.
2) 2-Dehydro-3-deoxy-D-arabino-heptonate 7-phosphate => 3-Dehydroquinate. 2-Dehydro-3-deoxy-D-arabino-heptonate 7-phosphate <=> 3-Dehydroquinate + Orthophosphate (R03083, EC 4.2.3.4). Catalysed by 3-dehydroquinate synthase: aroB (HXW73_03560).
3) 3-Dehydroquinate <=> 3-Dehydroshikimate. 3-Dehydroquinate <=> 3-Dehydroshikimate + H2O (R03084, EC 4.2.1.10). Catalysed by 3-dehydroquinate dehydratase II: aroQ (HXW73_17260).
4) 3-Dehydroshikimate <=> Shikimate. Shikimate + NADP+ <=> 3-Dehydroshikimate + NADPH + H+ (R02413, EC 1.1.1.25). Catalysed by shikimate dehydrogenase: aroE (HXW73_03010).
5) Shikimate => Shikimate 3-phosphate. ATP + Shikimate <=> ADP + Shikimate 3-phosphate (R02412, EC 2.7.1.71). Catalysed by shikimate kinase: aroK (HXW73_03555).
6) Shikimate 3-phosphate <=> 5-O-(1-Carboxyvinyl)-3-phosphoshikimate. Phosphoenolpyruvate + Shikimate 3-phosphate <=> Orthophosphate + 5-O-(1-Carboxyvinyl)-3-phosphoshikimate (R03460, EC 2.5.1.19). Catalysed by cyclohexadieny/prephenate dehydrogenase / 3-phosphoshikimate 1-carboxyvinyltransferase: HXW73_08180.
7) 5-O-(1-Carboxyvinyl)-3-phosphoshikimate => Chorismate. 5-O-(1-Carboxyvinyl)-3-phosphoshikimate <=> Chorismate + Orthophosphate (R01714, EC 4.2.3.5). Catalysed by chorismate synthase: aroC (HXW73_11755).

[Tryptophan biosynthesis, chorismate => tryptophan (module M00023, complete in this genome)]
1) Chorismate => Anthranilate. Chorismate + Ammonia <=> Anthranilate + Pyruvate + H2O (R00985, EC 4.1.3.27). Catalysed by anthranilate synthase component I: HXW73_07180; anthranilate synthase component II: HXW73_07175, HXW73_11425. Alternatively: Chorismate + L-Glutamine <=> Anthranilate + Pyruvate + L-Glutamate (R00986, EC 4.1.3.27). Catalysed by anthranilate synthase component I: HXW73_07180; anthranilate synthase component II: HXW73_07175, HXW73_11425.
2) Anthranilate <=> N-(5-Phospho-D-ribosyl)anthranilate. N-(5-Phospho-D-ribosyl)anthranilate + Diphosphate <=> Anthranilate + 5-Phospho-alpha-D-ribose 1-diphosphate (R01073, EC 2.4.2.18). Catalysed by anthranilate phosphoribosyltransferase: trpD (HXW73_11420).
3) N-(5-Phospho-D-ribosyl)anthranilate <=> 1-(2-Carboxyphenylamino)-1-deoxy-D-ribulose 5-phosphate (R03509, EC 5.3.1.24). Catalysed by phosphoribosylanthranilate isomerase: HXW73_09880.
4) 1-(2-Carboxyphenylamino)-1-deoxy-D-ribulose 5-phosphate <=> Indoleglycerol phosphate. 1-(2-Carboxyphenylamino)-1-deoxy-D-ribulose 5-phosphate <=> Indoleglycerol phosphate + CO2 + H2O (R03508, EC 4.1.1.48). Catalysed by indole-3-glycerol phosphate synthase: trpC (HXW73_11415).
5) Indoleglycerol phosphate <=> L-Tryptophan. L-Serine + Indoleglycerol phosphate <=> L-Tryptophan + D-Glyceraldehyde 3-phosphate + H2O (R02722, EC 4.2.1.20). Catalysed by tryptophan synthase alpha chain: HXW73_04515, HXW73_09870; tryptophan synthase beta chain: trpB (HXW73_04510), trpB (HXW73_09875).

[Tyrosine biosynthesis, chorismate => arogenate => tyrosine (module M00040, partly present)]
1) Chorismate <=> Prephenate (R01715, EC 5.4.99.5). Catalysed by chorismate mutase / prephenate dehydratase: pheA (HXW73_08175).
2) Prephenate => L-Arogenate. Reaction R01731. No gene is listed for this step.
3) L-Arogenate => L-Tyrosine. L-Arogenate + NAD+ <=> L-Tyrosine + CO2 + NADH + H+ (R00732, EC 1.3.1.43). Catalysed by cyclohexadieny/prephenate dehydrogenase / 3-phosphoshikimate 1-carboxyvinyltransferase: HXW73_08180.

[Further reactions]
  Prephenate => Phenylpyruvate. Prephenate <=> Phenylpyruvate + H2O + CO2 (R01373, EC 4.2.1.51). Catalysed by chorismate mutase / prephenate dehydratase: pheA.
  Phenylpyruvate <=> L-Phenylalanine. L-Phenylalanine + 2-Oxoglutarate <=> Phenylpyruvate + L-Glutamate (R00694, EC 2.6.1.1, 2.6.1.9). Catalysed by aspartate aminotransferase: HXW73_09815; histidinol-phosphate aminotransferase: HXW73_01815, HXW73_03260.
  Prephenate <=> 3-(4-Hydroxyphenyl)pyruvate. Prephenate + NAD+ <=> 3-(4-Hydroxyphenyl)pyruvate + CO2 + NADH + H+ (R01728, EC 1.3.1.12). Catalysed by cyclohexadieny/prephenate dehydrogenase / 3-phosphoshikimate 1-carboxyvinyltransferase: HXW73_08180.
  3-(4-Hydroxyphenyl)pyruvate <=> L-Tyrosine. L-Tyrosine + 2-Oxoglutarate <=> 3-(4-Hydroxyphenyl)pyruvate + L-Glutamate (R00734, EC 2.6.1.1, 2.6.1.9). Catalysed by aspartate aminotransferase: HXW73_09815; histidinol-phosphate aminotransferase: HXW73_01815, HXW73_03260.
  L-Arogenate => L-Phenylalanine. L-Arogenate <=> L-Phenylalanine + H2O + CO2 (R00691, EC 4.2.1.51). Catalysed by chorismate mutase / prephenate dehydratase: pheA.
  Indoleglycerol phosphate <=> Indole. Indoleglycerol phosphate <=> Indole + D-Glyceraldehyde 3-phosphate (R02340, EC 4.2.1.20). Catalysed by tryptophan synthase alpha chain: HXW73_04515, HXW73_09870; tryptophan synthase beta chain: trpB.
  Indole => L-Tryptophan. L-Serine + Indole <=> L-Tryptophan + H2O (R00674, EC 4.2.1.20). Catalysed by tryptophan synthase alpha chain: HXW73_04515, HXW73_09870; tryptophan synthase beta chain: trpB.

[Modules complete in this genome]
  Shikimate pathway, phosphoenolpyruvate + erythrose-4P => chorismate (M00022)
  Tryptophan biosynthesis, chorismate => tryptophan (M00023)
